One subsystem of AGORA2 Lactobacillus buchneri NRRL B 30929, a genome-scale metabolic model of Lactobacillus buchneri NRRL B 30929, version 2.01: 11 reactions and 14 genes.
Reactions are grouped by the subsystem they have in other AGORA2 strains.

1. acetyl-CoA C-acyltransferase (butanoyl-CoA) (r), EC 2.3.1.16
   Acetyl-CoA + Butanoyl-CoA <=> 3-Oxohexanoyl-CoA + Coenzyme A  (cytoplasm)
   Genes: WP_013728946.1 or LBUC_RS11195 or LBUC_RS11195 or WP_013728838.1

2. acetyl-CoA C-acyltransferase (hexanoyl-CoA) (r), EC 2.3.1.16
   Acetyl-CoA + Hexanoyl-CoA (n-C6:0CoA) <=> 3-Oxooctanoyl-CoA + Coenzyme A  (cytoplasm)
   Genes: WP_013728946.1 or LBUC_RS11195

3. acetyl-CoA C-acyltransferase (octanoyl-CoA) (r), EC 2.3.1.16
   Acetyl-CoA + Octanoyl-CoA (n-C8:0CoA) <=> 3-Oxodecanoyl-CoA + Coenzyme A  (cytoplasm)
   Genes: LBUC_RS11195 or WP_013728946.1

4. acetyl-CoA C-acyltransferase (decanoyl-CoA) (r), EC 2.3.1.16
   Acetyl-CoA + Decanoyl-CoA (n-C10:0CoA) <=> 3-Oxododecanoyl-CoA + Coenzyme A  (cytoplasm)
   Genes: LBUC_RS11195 or WP_013728946.1

5. acetyl-CoA C-acyltransferase (dodecanoyl-CoA) (r), EC 2.3.1.16
   Acetyl-CoA + Dodecanoyl-CoA (n-C12:0CoA) <=> 3-Oxotetradecanoyl-CoA + Coenzyme A  (cytoplasm)
   Genes: WP_013728946.1 or LBUC_RS11195

6. acetyl-CoA C-acyltransferase (tetradecanoyl-CoA) (r), EC 2.3.1.16
   Acetyl-CoA + Tetradecanoyl-CoA (n-C14:0CoA) <=> 3-oxopalmitoyl-CoA(4-) + Coenzyme A  (cytoplasm)
   Genes: LBUC_RS11195 or WP_013728946.1

7. O-Acylcarnitine acylhydrolase
   Water + O-Acylcarnitine <=> R total + L-Carnitine + proton  (cytoplasm)
   Genes: LBUC_RS10290

8. Acetyl Coenzyme A Acp Transacylase, EC 2.3.1.38
   acyl carrier protein + Acetyl-CoA <=> Acetyl-ACP + Coenzyme A  (cytoplasm)
   Genes: LBUC_RS08635 and LBUC_RS08615

9. (3S)-3-Hydroxyacyl-CoA:NAD+ oxidoreductase
   (S)-3-Hydroxyacyl-CoA + Nicotinamide adenine dinucleotide <=> 3-Oxoacyl-CoA + proton + Nicotinamide adenine dinucleotide - reduced  (cytoplasm)
   Genes: LBUC_RS00350 or LBUC_RS00605 or LBUC_RS11775

10. (S)-3-Hydroxybutanoyl-CoA:NADP+ oxidoreductase
   3-Hydroxybutanoyl-CoA + Nicotinamide adenine dinucleotide phosphate <=> Acetoacetyl-CoA + 2 proton + Nicotinamide adenine dinucleotide phosphate - reduced  (cytoplasm)
   Genes: LBUC_RS11775 or WP_013729051.1 or WP_041805814.1 or LBUC_RS00350 or WP_013726923.1

11. Palmitoyl-CoA:retinol O-acyltransferase
   O2 + Palmitoyl-CoA (n-C16:0CoA) + All-trans-Retinol => Retinyl Palmitate + Coenzyme A + Water  (cytoplasm)
   Genes: WP_013728107.1 or LBUC_RS06775

Genes: WP_013728946.1, LBUC_RS11195, WP_013728838.1, LBUC_RS10290, LBUC_RS08635, LBUC_RS08615, LBUC_RS00350, LBUC_RS00605, LBUC_RS11775, WP_013729051.1, WP_041805814.1, WP_013726923.1, WP_013728107.1, LBUC_RS06775

Subsystem: Fatty acid oxidation